A KEGG organism pathway
Organism: Pseudoalteromonas sp. SM9913 (Prokaryotes > Bacteria > other Gammaproteobacteria > Pseudoalteromonas)
Derived from the reference map by orthology, which does not show that the pathway is active here.

Genes:
* ddlB (PSM_A0503): D-alanine-D-alanine ligase B, affects cell division [K01921; EC 6.3.2.4]
* PSM_A0622: alanine racemase 1, PLP-binding, biosynthetic [K01775; EC 5.1.1.1]
* murF (PSM_A0497): D-alanine:D-alanine-adding enzyme [K01929; EC 6.3.2.10]
* mraY (PSM_A0498): phospho-N-acetylmuramoyl-pentapeptide transferase [K01000; EC 2.7.8.13]
* murG (PSM_A0501): UDP-N-acetylglucosamine:N-acetylmuramyl-(pentapeptide) pyrophosphoryl-undecaprenol N-acetylglucosamine transferase [K02563; EC 2.4.1.227]

This pathway is Vancomycin resistance - Pseudoalteromonas sp. SM9913.
KEGG pathway psm01502
Class: Human Diseases > Drug resistance: antimicrobial
